KBase model GCF_001280225.1: Peptidoglycan biosynthesis
Organism: Buchnera aphidicola (Aphis glycines)
5 reactions and 3 genes.
The model file names no subsystems; reactions are grouped by the subsystem or pathway that their identifiers have in BiGG, VMH, KEGG or MetaCyc, so a group may be only a fragment of its pathway.

reaction | equation | compartment | EC | gene rule | PMID
rxn03901_c0: Undecaprenyl-diphosphate phosphohydrolase | H2O + Bactoprenyl diphosphate → Phosphate + 2 H+ + Undecaprenylphosphate | cytosol | 3.6.1.27 | IX46_RS00315 | -
rxn03903_c0: UDPMurAc(oyl-L-Ala-D-gamma-Glu-L-Lys-D-Ala-D-Ala):undecaprenyl-phosphate phospho-N-acetylmuramoyl-pentapeptide-transferase | Undecaprenylphosphate + UDPMurAc(oyl-L-Ala-D-gamma-Glu-L-Lys-D-Ala-D-Ala) ⇌ UMP + MurAc(oyl-L-Ala-D-gamma-Glu-L-Lys-D-Ala-D-Ala)-diphospho- undecaprenol | cytosol | 2.7.8.13 | IX46_RS01100 | -
rxn03904_c0: UDP-N-acetylmuramoyl-L-alanyl-gamma-D-glutamyl-meso-2,6-diaminopimeloyl-D-alanyl-D-alanine:undecaprenyl-phosphate phospho-N-acetylmuramoyl-pentapeptide-transferase | Undecaprenylphosphate + UDP-N-acetylmuramoyl-L-alanyl-D-glutamyl-6-carboxy-L-lysyl-D-alanyl- D-alanine ⇌ UMP + Undecaprenyl-diphospho-N-acetylmuramoyl-L-alanyl-D-glutamyl-meso-2-6-diaminopimeloyl-D-alanyl-D-alanine | cytosol | 2.7.8.13 | IX46_RS01100 | -
rxn03408_c0: UDP-N-acetyl-D-glucosamine:undecaprenyl-diphospho-N-acetylmuramoyl-L-alanyl-gamma-D-glutamyl-meso-2,6-diaminopimeloyl-D-alanyl-D-alanine 4-beta-N-acetylglucosaminlytransferase | UDP-N-acetylglucosamine + Undecaprenyl-diphospho-N-acetylmuramoyl-L-alanyl-D-glutamyl-meso-2-6-diaminopimeloyl-D-alanyl-D-alanine ⇌ UDP + Undecaprenyl-diphospho-N-acetylmuramoyl--N-acetylglucosamine-L-ala-D-glu-meso-2-6-diaminopimeloyl-D-ala-D-ala | cytosol | 2.4.1.227 | IX46_RS01085 | -
rxn03933_c0: UDP-N-acetyl-D-glucosamine:N-acetyl-alpha-D-muramyl(oyl-L-Ala-gamma-D-Glu-L-Lys-D-Ala-D-Ala)-diphosphoundecaprenol 4-beta-N-acetylglucosaminlytransferase | UDP-N-acetylglucosamine + MurAc(oyl-L-Ala-D-gamma-Glu-L-Lys-D-Ala-D-Ala)-diphospho- undecaprenol ⇌ UDP + Undecaprenyl-diphospho-N-acetylmuramoyl-(N-acetylglucosamine)-L-alanyl-gamma-D-glutamyl-L-lysyl-D-alanyl-D-alanine | cytosol | 2.4.1.227 | IX46_RS01085 | -